bile acids 3-O-epimerization in Roseicyclus elongatus
Subsystem of Roseibacterium-elongatum (paromita98/RECONSTRUCTION-OF-GENOME-SCALE-METABOLIC-MODEL), a genome-scale metabolic model of Roseicyclus elongatus. It holds 10 reactions.

- NAD + Lithocholate <-> H+ + NADH + 3-Oxo-5beta-cholanate in the cytosol. 3alpha-Hydroxy-5beta-cholanate:NAD+ oxidoreductase (EC 1.1.1.52), no gene assigned. KEGG R04139; MetaNetX MNXR108682.
- NAD + Isolithocholate <-> H+ + NADH + 3-Oxo-5beta-cholanate in the cytosol. 3beta-hydroxycholanate 3-dehydrogenase (NAD+) forming isoLCA (EC 1.1.1.391), no gene assigned.
- NADP + Isolithocholate <-> H+ + NADPH + 3-Oxo-5beta-cholanate in the cytosol. 3beta-hydroxycholanate 3-dehydrogenase (NADP+) forming isoLCA (EC 1.1.1.393), no gene assigned.
- NAD + Cholate <-> H+ + NADH + (5beta,7alpha,12alpha)-7,12-dihydroxy-3-oxocholan-24-oate in the cytosol. 3,7,12-trioxo-5beta-cholanate dehydrogenase (EC 1.1.1.52), no gene assigned.
- H+ + NADH + (5beta,7alpha,12alpha)-7,12-dihydroxy-3-oxocholan-24-oate <-> NAD + (3beta,5beta,7alpha,12alpha)-3,7,12-trihydroxycholan-24-oate in the cytosol. 3beta-hydroxysteroid dehydrogenase (EC 1.1.1.391), no gene assigned.
- NAD + 3beta,12alpha-dihydroxy-5beta-cholan-24-oate <-> H+ + NADH + (5beta,12alpha)-12-hydroxy-3-oxocholan-24-oate in the cytosol. 3beta-hydroxycholanate 3-dehydrogenase (NAD+) forming isoDCA, no gene assigned.
- NAD + Deoxycholate <-> H+ + NADH + (5beta,12alpha)-12-hydroxy-3-oxocholan-24-oate in the cytosol. 3alpha-hydroxycholanate dehydrogenase (NAD+) utilizing DCA (EC 1.1.1.52), no gene assigned.
- NADP + 3beta,12alpha-dihydroxy-5beta-cholan-24-oate <-> H+ + NADPH + (5beta,12alpha)-12-hydroxy-3-oxocholan-24-oate in the cytosol. 3beta-hydroxycholanate 3-dehydrogenase (NADP+) forming isoDCA (EC 1.1.1.393), no gene assigned.
- NAD [cytosol] + Cholate [extracellular space] <-> H+ [cytosol] + NADH [cytosol] + (5beta,7alpha,12alpha)-7,12-dihydroxy-3-oxocholan-24-oate [extracellular space]. 3-alpha hydroxysteroid dehydrogenase, NAD+ dependent (EC 1.1.1.52), no gene assigned.
- H+ [cytosol] + NADH [cytosol] + (5beta,7alpha,12alpha)-7,12-dihydroxy-3-oxocholan-24-oate [extracellular space] <-> NAD [cytosol] + (3beta,5beta,7alpha,12alpha)-3,7,12-trihydroxycholan-24-oate [extracellular space]. 3-beta hydroxysteroid dehydrogenase, NAD+ dependent (EC 1.1.1.391), no gene assigned.